Sulfur relay system - Streptococcus pneumoniae A026 (serotype 19F)
KEGG pathway spnn04122
Organism: Streptococcus pneumoniae A026 (serotype 19F) (Prokaryotes > Bacteria > Bacilli > Streptococcus)
Derived from the reference map by orthology, which does not show that the pathway is active here.
Class: Genetic Information Processing > Folding, sorting and degradation

## Interactions and regulation (reference wiring, genes placed by orthology)
T308_05305 [iscS]/T308_06225 [iscS] activates T308_06220 [thiI].

## Genes
T308_00575: thiouridylase [K00566; EC 2.8.1.13]
T308_06220: thiamine biosynthesis protein ThiI [K03151; EC 2.8.1.4]
T308_05305: cysteine desulfurase [K04487; EC 2.8.1.7]
T308_06225: aminotransferase V [K04487; EC 2.8.1.7]
